Cofactor and Prosthetic Group Biosynthesis in an organism that the file does not name
Subsystem of model_carveme (Halo-GEM), a genome-scale metabolic model of an organism that the file does not name. It holds 145 reactions and 151 genes.
The model file names no subsystems; reactions are grouped by the subsystem or pathway that their identifiers have in BiGG, VMH, KEGG or MetaCyc, so a group may be only a fragment of its pathway.

reaction | equation | compartment | EC | gene rule | PMID
4-amino-4-deoxychorismate synthase | Chorismate + L-Glutamine → 4-amino-4-deoxychorismate + L-Glutamate | cytosol | 2.6.1.85 | G_g0267 or G_g3201 or (G_g3201 and G_g3226) | -
4-aminobenzoate synthase | 4-amino-4-deoxychorismate → 4-Aminobenzoate + H+ + Pyruvate | cytosol | 4.1.3.38 | G_g0318 | -
Dihydropteroate synthase | 4-Aminobenzoate + 6-hydroxymethyl-dihydropterin pyrophosphate → Dihydropteroate + Diphosphate | cytosol | 2.5.1.15 | G_g2288 | -
Dihydrofolate synthase | ATP + Dihydropteroate + L-Glutamate → ADP + 7,8-Dihydrofolate + H+ + Phosphate | cytosol | 6.3.2.17 | G_g3639 | -
Dihydrofolate reductase | 7,8-Dihydrofolate + H+ + Nicotinamide adenine dinucleotide phosphate - reduced ⇌ Nicotinamide adenine dinucleotide phosphate + 5,6,7,8-Tetrahydrofolate | cytosol | 1.5.1.3 | G_g0597 | -
1-deoxy-D-xylulose 5-phosphate synthase | Glyceraldehyde 3-phosphate + H+ + Pyruvate → CO2 + 1-deoxy-D-xylulose 5-phosphate | cytosol | 2.2.1.7 | G_g1736 | -
1-deoxy-D-xylulose reductoisomerase | 1-deoxy-D-xylulose 5-phosphate + H+ + Nicotinamide adenine dinucleotide phosphate - reduced → 2-C-methyl-D-erythritol 4-phosphate + Nicotinamide adenine dinucleotide phosphate | cytosol | 1.1.1.267 | G_g2465 | -
2-C-methyl-D-erythritol 4-phosphate cytidylyltransferase | 2-C-methyl-D-erythritol 4-phosphate + CTP + H+ → 4-(cytidine 5'-diphospho)-2-C-methyl-D-erythritol + Diphosphate | cytosol | 2.7.7.60 | G_g1003 | -
4-(cytidine 5'-diphospho)-2-C-methyl-D-erythritol kinase | 4-(cytidine 5'-diphospho)-2-C-methyl-D-erythritol + ATP → 2-phospho-4-(cytidine 5'-diphospho)-2-C-methyl-D-erythritol + ADP + H+ | cytosol | 2.7.1.148 | G_g3160 | -
2-C-methyl-D-erythritol 2,4-cyclodiphosphate synthase | 2-phospho-4-(cytidine 5'-diphospho)-2-C-methyl-D-erythritol → 2-C-methyl-D-erythritol 2,4-cyclodiphosphate + CMP | cytosol | 4.6.1.12 | G_g1002 | -
2C-methyl-D-erythritol 2,4 cyclodiphosphate dehydratase | 2-C-methyl-D-erythritol 2,4-cyclodiphosphate + Nicotinamide adenine dinucleotide - reduced → 1-hydroxy-2-methyl-2-(E)-butenyl 4-diphosphate + H2O + Nicotinamide adenine dinucleotide | cytosol | - | G_g2556 | -
1-hydroxy-2-methyl-2-(E)-butenyl 4-diphosphate reductase (dmpp) | H+ + 1-hydroxy-2-methyl-2-(E)-butenyl 4-diphosphate + Nicotinamide adenine dinucleotide - reduced → Dimethylallyl diphosphate + H2O + Nicotinamide adenine dinucleotide | cytosol | 1.17.1.2 | G_g0036 | -
Dimethylallyltranstransferase | Dimethylallyl diphosphate + Isopentenyl diphosphate → Geranyl diphosphate + Diphosphate | cytosol | 2.5.1.1 | G_g1735 | -
Geranyltranstransferase | Geranyl diphosphate + Isopentenyl diphosphate → Farnesyl diphosphate + Diphosphate | cytosol | 2.5.1.10 | G_g1735 | -
Heme O synthase | Farnesyl diphosphate + H2O + Protoheme → Heme O + Diphosphate | cytosol | 2.5.1.- | G_g2899 or G_g3728 | -
Octaprenyl pyrophosphate synthase | Farnesyl diphosphate + 5 Isopentenyl diphosphate → All-trans-Octaprenyl diphosphate + 5 Diphosphate | cytosol | 2.5.1.90 | G_g2227 | -
1,4-dihydroxy-2-naphthoate octaprenyltransferase | 1,4-Dihydroxy-2-naphthoate + All-trans-Octaprenyl diphosphate → 2-Demethylmenaquinone 8 + CO2 + H+ + Diphosphate | cytosol | - | G_g0140 | -
S-adenosylmethione:2-demethylmenaquinone methyltransferase | 2-Demethylmenaquinone 8 + S-Adenosyl-L-methionine → S-Adenosyl-L-homocysteine + H+ + Menaquinone 8 | cytosol | - | G_g1193 or G_g3687 | -
L-aspartate oxidase | L-Aspartate + Menaquinone 8 → H+ + Iminoaspartate + Menaquinol 8 | cytosol | - | G_g3240 | -
Quinolinate synthase | Dihydroxyacetone phosphate + Iminoaspartate → 2 H2O + Phosphate + Quinolinate | cytosol | 2.5.1.72 | G_g1172 | -
Nicotinate-nucleotide diphosphorylase (carboxylating) | 2 H+ + 5-Phospho-alpha-D-ribose 1-diphosphate + Quinolinate → CO2 + Nicotinate D-ribonucleotide + Diphosphate | cytosol | 2.4.2.19 | G_g1145 | -
1,4-dihydroxy-2-naphthoate octaprenyltransferase | 1,4-Dihydroxy-2-naphthoate + H+ + All-trans-Octaprenyl diphosphate → 2-Demethylmenaquinol 8 + CO2 + Diphosphate | cytosol | 2.5.1.74 | G_g0140 or G_g3552 | -
S-adenosylmethione:2-demthylmenaquinole methyltransferase (menaquinone 8) | 2-Demethylmenaquinol 8 + S-Adenosyl-L-methionine → S-Adenosyl-L-homocysteine + H+ + Menaquinol 8 | cytosol | 2.1.1.163 | G_g0258 or G_g1193 | -
Hydroxybenzoate octaprenyltransferase | 4-Hydroxybenzoate + All-trans-Octaprenyl diphosphate → 3-Octaprenyl-4-hydroxybenzoate + Diphosphate | cytosol | 2.5.1.39 | G_g1846 | -
Octaprenyl-hydroxybenzoate decarboxylase | 3-Octaprenyl-4-hydroxybenzoate + H+ → 2-Octaprenylphenol + CO2 | cytosol | 4.1.1.98 | G_g2480 | -
2-Octaprenylphenol hydroxylase | 2-Octaprenylphenol + 0.5 O2 → 2-Octaprenyl-6-hydroxyphenol | cytosol | - | G_g1195 | -
Undecaprenyl diphosphate synthase | Farnesyl diphosphate + 8 Isopentenyl diphosphate → 8 Diphosphate + Undecaprenyl diphosphate | cytosol | 2.5.1, 2.5.1.31, 2.5.1. | G_g2463 | -
1-hydroxy-2-methyl-2-(E)-butenyl 4-diphosphate reductase (ipdp) | H+ + 1-hydroxy-2-methyl-2-(E)-butenyl 4-diphosphate + Nicotinamide adenine dinucleotide - reduced → H2O + Isopentenyl diphosphate + Nicotinamide adenine dinucleotide | cytosol | 1.17.1.2 | G_g0036 or G_g1335 | -
Pyridoxine 5'-phosphate synthase | 1-deoxy-D-xylulose 5-phosphate + Nicotinamide adenine dinucleotide + O-Phospho-4-hydroxy-L-threonine → CO2 + H+ + 2 H2O + Nicotinamide adenine dinucleotide - reduced + Pyridoxine 5'-phosphate + Phosphate | cytosol | - | G_g0277 or (G_g0277 and G_g0987) | -
Pyridoxine 5'-phosphate oxidase | O2 + Pyridoxine 5'-phosphate → Hydrogen peroxide + Pyridoxal 5'-phosphate | cytosol | 1.4.3.5 | G_g0435 or G_g3844 | -
D-alanine transaminase | D-Alanine + Pyridoxal 5'-phosphate → Pyridoxamine 5'-phosphate + Pyruvate | cytosol | - | G_g0652 or G_g2818 or (G_g0652 and G_g2818) | -
Pyridoxamine 5'-phosphate oxidase | H2O + O2 + Pyridoxamine 5'-phosphate → Hydrogen peroxide + Ammonium + Pyridoxal 5'-phosphate | cytosol | 1.4.3.5 | G_g0435 or G_g3844 | -
Alanine transaminase | L-Alanine + Pyridoxal 5'-phosphate → Pyridoxamine 5'-phosphate + Pyruvate | cytosol | - | G_g0652 or G_g2818 or (G_g0652 and G_g2818) | -
Pyridoxal 5-phosphate phosphatase | H2O + Pyridoxal 5'-phosphate → Phosphate + Pyridoxal | cytosol | 3.1.3.74 | G_g3048 | -
Pyridoxal kinase | ATP + Pyridoxal → ADP + H+ + Pyridoxal 5'-phosphate | cytosol | 2.7.1.35 | - | -
Thiazole phosphate synthesis | ATP + L-Cysteine + 1-deoxy-D-xylulose 5-phosphate + L-Tyrosine → 4-Methyl-5-(2-phosphoethyl)-thiazole + L-Alanine + AMP + CO2 + H+ + H2O + Diphosphate + 4-Hydroxy-benzyl alcohol | cytosol | - | G_g0629 or G_g1293 or G_g2547 or G_g2613 or G_g3167 or (G_g2613 and G_g3167) or (G_g0306 and G_g2866 and G_g3181 and G_g3196) | -
Thiamine-phosphate diphosphorylase | 2-Methyl-4-amino-5-hydroxymethylpyrimidine diphosphate + 4-Methyl-5-(2-phosphoethyl)-thiazole + H+ → Diphosphate + Thiamin monophosphate | cytosol | 2.5.1.3 | G_g2152 | -
Thiamine-phosphate kinase | ATP + Thiamin monophosphate → ADP + Thiamine diphosphate | cytosol | 2.7.4.16 | G_g0629 | -
Thiamin pyrophosphatase | H2O + Thiamine diphosphate → H+ + Phosphate + Thiamin monophosphate | cytosol | 3.6.1.15 | G_g3078 | -
Thiazole phosphate synthesis | ATP + Dehydroglycine + 1-deoxy-D-xylulose 5-phosphate + H+ + IscS with bound sulfur + Nicotinamide adenine dinucleotide phosphate - reduced → 4-Methyl-5-(2-phosphoethyl)-thiazole + AMP + CO2 + 2 H2O + IscS sulfur acceptor protein + Nicotinamide adenine dinucleotide phosphate + Diphosphate | cytosol | - | G_g1774 or G_g2613 or (G_g2613 and G_g3167) | -
ISC Cysteine desulfuration | L-Cysteine + IscS sulfur acceptor protein → L-Alanine + IscS with bound sulfur | cytosol | - | G_g2613 | -
ISC [2Fe-2S] regeneration | [2Fe-1S] desulfurated iron-sulfur cluster + IscS with bound sulfur + IscU scaffold protein → 4 H+ + IscS sulfur acceptor protein + IscU with bound [2Fe-2S] cluster | cytosol | - | G_g2613 | -
ISC [2Fe-2S] Transfer | 4 H+ + IscU with bound [2Fe-2S] cluster → [2Fe-2S] iron-sulfur cluster + IscU scaffold protein | cytosol | - | G_g2612 | -
Biotin synthase | [2Fe-2S] iron-sulfur cluster + S-Adenosyl-L-methionine + Dethiobiotin → [2Fe-1S] desulfurated iron-sulfur cluster + Biotin + 5'-Deoxyadenosine + H+ + L-Methionine | cytosol | - | G_g2567 | -
SUF [2Fe-2S] regeneration | [2Fe-1S] desulfurated iron-sulfur cluster + ATP + H2O + SufBCD scaffold complex + SufSE with bound sulfur → ADP + 5 H+ + Phosphate + SufBCD with bound [2Fe-2S] cluster + SufSE sulfur acceptor complex | cytosol | - | (G_g3317 and G_g3318 and G_g3858) or (G_g3316 and G_g3317 and G_g3318 and G_g3858) or (G_g3317 and G_g3318 and G_g3319 and G_g3858) or (G_g3316 and G_g3317 and G_g3318 and G_g3319 and G_g3858) | -
SUF [2Fe-2S] Synthesis II | ATP + Flavin adenine dinucleotide reduced + 2 Fe2+ + H2O + SufBCD with bound [2Fe-2S] cluster + 2 SufSE with bound sulfur → ADP + Flavin adenine dinucleotide oxidized + 7 H+ + Phosphate + SufBCD with two bound [2Fe-2S] clusters + 2 SufSE sulfur acceptor complex | cytosol | - | (G_g3317 and G_g3318 and G_g3858) or (G_g3316 and G_g3317 and G_g3318 and G_g3858) or (G_g3317 and G_g3318 and G_g3319 and G_g3858) or (G_g3316 and G_g3317 and G_g3318 and G_g3319 and G_g3858) | -
SUF [4Fe-4S] Reduction | Flavin adenine dinucleotide reduced + 2 H+ + SufBCD with two bound [2Fe-2S] clusters → Flavin adenine dinucleotide oxidized + SufBCD with bound [4Fe-4S] cluster | cytosol | - | (G_g3317 and G_g3318) or (G_g3316 and G_g3317 and G_g3318) | -
SUF [4Fe-4S] Transfer | 4 H+ + SufBCD with bound [4Fe-4S] cluster → [4Fe-4S] iron-sulfur cluster + SufBCD scaffold complex | cytosol | - | (G_g3316 and G_g3317 and G_g3318) or (G_g2612 and G_g3316 and G_g3317 and G_g3318) | -
Lipoate synthase | [4Fe-4S] iron-sulfur cluster + 2 S-Adenosyl-L-methionine + H+ + Nicotinamide adenine dinucleotide + Octanoate (protein bound) → [2Fe-2S] iron-sulfur cluster + 2 5'-Deoxyadenosine + 2 Fe2+ + Lipoate (protein bound) + 2 L-Methionine + Nicotinamide adenine dinucleotide - reduced | cytosol | - | G_g3568 | -
5'-deoxyadenosine nuclosidase | 5'-Deoxyadenosine + H2O → 5'-deoxyribose + Adenine | cytosol | - | G_g3916 | -
Ferrochelatase | Fe2+ + Protoporphyrin → 2 H+ + Protoheme | cytosol | 4.99.1.1 | G_g0702 | -
Sirohydrochlorin ferrochelatase | Fe2+ + Sirohydrochlorin → 3 H+ + Siroheme | cytosol | 4.99.1.4 | G_g2847 or G_g3651 | -
SUF Cysteine desulfuration | L-Cysteine + SufSE sulfur acceptor complex → L-Alanine + SufSE with bound sulfur | cytosol | - | G_g3858 or (G_g3319 and G_g3858) | -
SUF [2Fe-2S] Transfer | 4 H+ + SufBCD with bound [2Fe-2S] cluster → [2Fe-2S] iron-sulfur cluster + SufBCD scaffold complex | cytosol | - | (G_g3316 and G_g3317 and G_g3318) or (G_g2612 and G_g3316 and G_g3317 and G_g3318) | -
Biotin synthase | Dethiobiotin + 2 Sulfur ⇌ Biotin + Hydrogen sulfide | cytosol | 2.8.1.6 | - | -
MoaD sulfuration (nadh, assumed) | IscS with bound sulfur + MoaD Protein with bound AMP + Nicotinamide adenine dinucleotide - reduced → AMP + IscS sulfur acceptor protein + MoaD Protein with thiocarboxylate + Nicotinamide adenine dinucleotide | cytosol | - | G_g2613 | -
Molybdopterin synthase | Cyclic pyranopterin monophosphate + Cu2+ + 2 MoaD Protein with thiocarboxylate → 5 H+ + 2 MoaD Protein with carboxylate + Molybdopterin | cytosol | - | G_g3675 | -
Molybdopterin synthase sulfurylase | ATP + H+ + MoaD Protein with carboxylate → MoaD Protein with bound AMP + Diphosphate | cytosol | - | G_g3167 | -
Molybdopterin adenylyltransferase | ATP + H+ + Molybdopterin → Adenylated molybdopterin + Diphosphate | cytosol | 2.7.7.75 | G_g0143 | -
Bis-molybdenum cofactor synthase | Molybdenum cofactor + Adenylated molybdopterin → AMP + Bis-molybdenum cofactor + Cu2+ | cytosol | - | G_g1428 | -
Bis-molybdopterin guanine dinucleotide synthase (single GDP) | Bis-molybdenum cofactor + GTP + H+ → Bis-molybdopterin mono-guanine dinucleotide + Diphosphate | cytosol | - | G_g1426 or G_g1427 or (G_g1427 and G_g3673) | -
Bis-molybdopterin guanine dinucleotide synthase | Bis-molybdopterin mono-guanine dinucleotide + GTP + H+ → Bis-molybdopterin guanine dinucleotide + Diphosphate | cytosol | - | G_g1426 or G_g1427 or (G_g1427 and G_g3673) | -
Molybdenum cofactor synthase | 2 H+ + Molybdate + Adenylated molybdopterin → AMP + Cu2+ + H2O + Molybdenum cofactor | cytosol | - | G_g1428 | -
Gamma-glutamylcysteine synthetase | ATP + L-Cysteine + L-Glutamate → ADP + Gamma-L-Glutamyl-L-cysteine + H+ + Phosphate | cytosol | 6.3.2.2 | G_g0615 | -
Glutathione synthetase | ATP + Gamma-L-Glutamyl-L-cysteine + Glycine → ADP + Reduced glutathione + H+ + Phosphate | cytosol | 6.3.2.3 | G_g1965 | -
Formaldehyde glutathione ligase (spontaneous) | Formaldehyde + Reduced glutathione ⇌ Hydroxymethylglutathione | cytosol | 4.4.1.22 | unknown gene | -
Formaldehyde dehydrogenase | Hydroxymethylglutathione + Nicotinamide adenine dinucleotide ⇌ S-Formylglutathione + H+ + Nicotinamide adenine dinucleotide - reduced | cytosol | 1.1.1, 1.1.1.284 | G_g0971 | -
S-Formylglutathione hydralase | S-Formylglutathione + H2O → Formate + Reduced glutathione + H+ | cytosol | 3.1.2.12 | G_g0970 or G_g2166 | -
Glutathione oxidoreductase | Oxidized glutathione + H+ + Nicotinamide adenine dinucleotide phosphate - reduced ⇌ 2 Reduced glutathione + Nicotinamide adenine dinucleotide phosphate | cytosol | 1.8.1.7 | G_g3876 | -
Glutamyl-tRNA synthetase | ATP + L-Glutamate + TRNA (Glu) → AMP + L-Glutamyl-tRNA(Glu) + Diphosphate | cytosol | 6.1.1.24 | G_g2310 or G_g3024 | -
Glutamyl-tRNA reductase | L-Glutamyl-tRNA(Glu) + H+ + Nicotinamide adenine dinucleotide phosphate - reduced → L-Glutamate 1-semialdehyde + Nicotinamide adenine dinucleotide phosphate + TRNA (Glu) | cytosol | 1.2.1.70 | G_g3163 | -
Glutamate-1-semialdehyde aminotransferase | L-Glutamate 1-semialdehyde ⇌ 5-Amino-4-oxopentanoate | cytosol | 5.4.3.8 | G_g1908 | -
Porphobilinogen synthase | 2 5-Amino-4-oxopentanoate → H+ + 2 H2O + Porphobilinogen | cytosol | 4.2.1.24 | G_g1201 | -
Hydroxymethylbilane synthase | H2O + 4 Porphobilinogen → Hydroxymethylbilane + 4 Ammonium | cytosol | 4.3.1.8 | G_g1811 | -
Uroporphyrinogen-III synthase | Hydroxymethylbilane → H2O + Uroporphyrinogen III | cytosol | 4.2.1.75 | G_g1812 | -
Uroporphyrinogen methyltransferase | 2 S-Adenosyl-L-methionine + Uroporphyrinogen III → 2 S-Adenosyl-L-homocysteine + Dihydrosirohydrochlorin + H+ | cytosol | 2.1.1.107 | G_g1813 or G_g2847 or G_g3651 | -
Sirohydrochlorin dehydrogenase (NAD) | Dihydrosirohydrochlorin + Nicotinamide adenine dinucleotide → H+ + Nicotinamide adenine dinucleotide - reduced + Sirohydrochlorin | cytosol | 1.3.1.76 | G_g2847 or G_g3651 | -
Uroporphyrinogen decarboxylase (uroporphyrinogen III) | 4 H+ + Uroporphyrinogen III → 4 CO2 + Coproporphyrinogen III | cytosol | 4.1.1.37 | G_g1741 | -
Coproporphyrinogen oxidase (O2 required) | Coproporphyrinogen III + 2 H+ + O2 → 2 CO2 + 2 H2O + Protoporphyrinogen IX | cytosol | 1.3.3.3 | G_g2580 | -
Protoporphyrinogen oxidase (aerobic) | 1.5 O2 + Protoporphyrinogen IX → 3 H2O + Protoporphyrin | cytosol | 1.3.3.4 | G_g1906 or G_g2088 or G_g3141 | -
Oxygen Independent coproporphyrinogen-III oxidase | 2 S-Adenosyl-L-methionine + Coproporphyrinogen III → 2 CO2 + 2 5'-Deoxyadenosine + 2 L-Methionine + Protoporphyrinogen IX | cytosol | 1.3.99.22 | G_g1117 or G_g1919 | -
O-Phospho-4-hydroxy-L-threonine:2-oxoglutarate aminotransferase | L-Glutamate + 2-Oxo-3-hydroxy-4-phosphobutanoate ⇌ 2-Oxoglutarate + O-Phospho-4-hydroxy-L-threonine | cytosol | 2.6.1.52 | G_g0040 | -
4-Hydroxy-L-threonine synthase | H2O + O-Phospho-4-hydroxy-L-threonine → 4-Hydroxy-L-threonine + Phosphate | cytosol | 4.2.3.1 | G_g2406 | -
4-amino-2-methyl-5-phosphomethylpyrimidine synthetase | 5-amino-1-(5-phospho-D-ribosyl)imidazole + H2O → 4-Amino-2-methyl-5-phosphomethylpyrimidine + 2 Formate + 4 H+ | cytosol | - | G_g2916 | -
Phosphomethylpyrimidine kinase | 4-Amino-2-methyl-5-phosphomethylpyrimidine + ATP → 2-Methyl-4-amino-5-hydroxymethylpyrimidine diphosphate + ADP | cytosol | 2.7.4.7 | G_g1795 or G_g1907 | -
2-Methyl-4-amino-5-hydroxymethylpyrimidine diphosphatase | 2-Methyl-4-amino-5-hydroxymethylpyrimidine diphosphate + H2O → 4-Amino-2-methyl-5-phosphomethylpyrimidine + H+ + Phosphate | cytosol | - | G_g3048 or G_g3078 | -
4-amino-2-methyl-5-phosphomethylpyrimidine synthetase | 5-amino-1-(5-phospho-D-ribosyl)imidazole + H2O + Nicotinamide adenine dinucleotide → 4-Amino-2-methyl-5-phosphomethylpyrimidine + 2 Formate + 3 H+ + Nicotinamide adenine dinucleotide - reduced | cytosol | - | G_g2916 | -
Aspartate 1-decarboxylase | L-Aspartate + H+ → Beta-Alanine + CO2 | cytosol | 4.1.1.15 | G_g1670 or G_g2300 | -
Pantothenate synthase | Beta-Alanine + ATP + (R)-Pantoate → AMP + H+ + (R)-Pantothenate + Diphosphate | cytosol | 6.3.2.1 | G_g2301 | -
Pantothenate kinase | ATP + (R)-Pantothenate → D-4'-Phosphopantothenate + ADP + H+ | cytosol | 2.7.1.33 | G_g2103 | -
Phosphopantothenate-cysteine ligase | D-4'-Phosphopantothenate + CTP + L-Cysteine → N-((R)-4-Phosphopantothenoyl)-L-cysteine + CMP + H+ + Diphosphate | cytosol | 6.3.2.5 | G_g2442 | -
Phosphopantothenoylcysteine decarboxylase | N-((R)-4-Phosphopantothenoyl)-L-cysteine + H+ → CO2 + Pantetheine 4'-phosphate | cytosol | 4.1.1.36 | G_g2442 | -
Pantetheine-phosphate adenylyltransferase | ATP + H+ + Pantetheine 4'-phosphate → Dephospho-CoA + Diphosphate | cytosol | 2.7.7.3 | G_g1222 or G_g2028 | -
Dephospho-CoA kinase | ATP + Dephospho-CoA → ADP + Coenzyme A + H+ | cytosol | 2.7.1.24 | G_g0029 | -
L-aspartate oxidase | L-Aspartate + Ubiquinone-8 → H+ + Iminoaspartate + Ubiquinol-8 | cytosol | - | G_g3240 | -
L-aspartate oxidase | L-Aspartate + Fumarate → H+ + Iminoaspartate + Succinate | cytosol | 1.5.99 | G_g3240 | -
L-aspartate oxidase | L-Aspartate + O2 → H+ + Hydrogen peroxide + Iminoaspartate | cytosol | 1.4.3.16 | G_g3240 | -
Biotin synthase (ala-L producing) | L-Cysteine + Dethiobiotin → L-Alanine + Biotin + 2 H+ | cytosol | - | G_g2567 | -
Biotin synthase | S-Adenosyl-L-methionine + Dethiobiotin + Sulfur → Biotin + 5'-Deoxyadenosine + H+ + L-Methionine | cytosol | 2.8.1.6 | G_g2567 | -
Cobinamide adenyltransferase | ATP + Cobinamide + H+ ⇌ Adenosyl cobinamide + Inorganic triphosphate | cytosol | 2.5.1.17 | G_g0424 | -
Cob(I)alamin adenosyltransferase | ATP + Cob(I)alamin + H+ ⇌ Adenosylcobalamin + Inorganic triphosphate | cytosol | 2.5.1.17 | G_g0424 | -
Cobinamide adenyltransferase | ATP + Cobinamide + H2O → Adenosyl cobinamide + Phosphate + Diphosphate | cytosol | - | G_g0424 | -
Cob(I)alamin adenosyltransferase | ATP + Cob(I)alamin + H2O → Adenosylcobalamin + Phosphate + Diphosphate | cytosol | 2.5.1.17 | G_g0424 | -
Chorismate pyruvate lyase | Chorismate → 4-Hydroxybenzoate + Pyruvate | cytosol | 4.1.3.40 | G_g1847 | -
Cyclic pyranopterin monophosphate synthase | GTP + H2O → Cyclic pyranopterin monophosphate + Diphosphate | cytosol | 4.1.99.18 | G_g0141 or G_g3674 | -
3,4-Dihydroxy-2-butanone-4-phosphate synthase | D-Ribulose 5-phosphate → 3,4-dihydroxy-2-butanone 4-phosphate + Formate + H+ | cytosol | 4.1.99.12 | G_g0632 or G_g2948 | -
Riboflavin synthase | 4-(1-D-Ribitylamino)-5-aminouracil + 3,4-dihydroxy-2-butanone 4-phosphate → 6,7-Dimethyl-8-(1-D-ribityl)lumazine + 2 H2O + Phosphate | cytosol | 2.5.1.78 | G_g0631 or G_g1443 or G_g3666 | -
Riboflavin synthase | 2 6,7-Dimethyl-8-(1-D-ribityl)lumazine → 4-(1-D-Ribitylamino)-5-aminouracil + Riboflavin | cytosol | 2.5.1.9 | G_g1443 | -
Flavin reductase | H+ + Nicotinamide adenine dinucleotide phosphate - reduced + Riboflavin → Nicotinamide adenine dinucleotide phosphate + Reduced riboflavin | cytosol | 1.5.1.41 | G_g2481 | -
Flavin reductase (NAD) | H+ + Nicotinamide adenine dinucleotide - reduced + Riboflavin → Nicotinamide adenine dinucleotide + Reduced riboflavin | cytosol | 1.5.1.41 | G_g2481 | -
Riboflavin kinase | ATP + Riboflavin → ADP + FMN + H+ | cytosol | 2.7.1.26 | G_g1339 or G_g3003 | -
FMN adenylyltransferase | ATP + FMN + H+ → Flavin adenine dinucleotide oxidized + Diphosphate | cytosol | 2.7.7.2 | G_g1339 | -
FMN reductase | FMN + H+ + Nicotinamide adenine dinucleotide - reduced → Reduced FMN + Nicotinamide adenine dinucleotide | cytosol | 1.5.1.42 | G_g2345 or G_g2481 | -
FMN reductase | FMN + H+ + Nicotinamide adenine dinucleotide phosphate - reduced → Reduced FMN + Nicotinamide adenine dinucleotide phosphate | cytosol | 1.5.1.39 | G_g2481 | -
1,4-dihydroxy-2-napthoyl-CoA synthase | H+ + O-Succinylbenzoyl-CoA → 1,4-dihydroxy-2-napthoyl-CoA + H2O | cytosol | - | - | -
1,4-dihydroxy-2-napthoyl-CoA thioesterase | 1,4-dihydroxy-2-napthoyl-CoA + H2O → Coenzyme A + 1,4-Dihydroxy-2-naphthoate + H+ | cytosol | - | G_g3893 | -
Erythrose 4-phosphate dehydrogenase | D-Erythrose 4-phosphate + H2O + Nicotinamide adenine dinucleotide ⇌ 4-Phospho-D-erythronate + 2 H+ + Nicotinamide adenine dinucleotide - reduced | cytosol | 1.2.1.72 | G_g1979 or G_g3270 | -
Erythronate 4-phosphate (4per) dehydrogenase | 4-Phospho-D-erythronate + Nicotinamide adenine dinucleotide ⇌ H+ + Nicotinamide adenine dinucleotide - reduced + 2-Oxo-3-hydroxy-4-phosphobutanoate | cytosol | 1.1.1.290 | G_g3099 | -
FAD reductase | Flavin adenine dinucleotide oxidized + H+ + Nicotinamide adenine dinucleotide - reduced → Flavin adenine dinucleotide reduced + Nicotinamide adenine dinucleotide | cytosol | 1.5.1.45 | G_g2153 or G_g2481 | -
Fe(III) reduction | Flavin adenine dinucleotide reduced + 2 Fe3+ → Flavin adenine dinucleotide oxidized + 2 Fe2+ + 2 H+ | cytosol | - | G_g2481 | -
Glutathione hydralase (periplasmic) | Reduced glutathione + H2O → Cys-Gly + L-Glutamate | periplasm | 3.4.19, 3.4.19.13 | G_g2260 | -
GTP cyclohydrolase I | GTP + H2O → 2-Amino-4-hydroxy-6-(erythro-1,2,3-trihydroxypropyl)dihydropteridine triphosphate + Formate + H+ | cytosol | 3.5.4.16 | G_g0085 or G_g1027 | -
Dihydroneopterin triphosphate pyrophosphatase | 2-Amino-4-hydroxy-6-(erythro-1,2,3-trihydroxypropyl)dihydropteridine triphosphate + H2O → Dihydroneopterin monophosphate + H+ + Diphosphate | cytosol | 3.6.1.67 | G_g0212 or G_g0344 or G_g0606 or G_g1114 or G_g2551 | -
Dihydroneopterin monophosphate dephosphorylase | Dihydroneopterin monophosphate + H2O → Dihydroneopterin + Phosphate | cytosol | 3.6.1.- | G_g0606 or G_g1114 or G_g2551 | -
Dihydroneopterin aldolase reversible | Dihydroneopterin ⇌ 6-hydroxymethyl dihydropterin + Glycolaldehyde | cytosol | 4.1.2.25 | - | -
6-hydroxymethyl-dihydropterin pyrophosphokinase | 6-hydroxymethyl dihydropterin + ATP → 6-hydroxymethyl-dihydropterin pyrophosphate + AMP + H+ | cytosol | 2.7.6.3 | G_g0982 or G_g1722 or G_g2303 | -
GTP cyclohydrolase II (25drapp) | GTP + 3 H2O → 2,5-Diamino-6-(ribosylamino)-4-(3H)-pyrimidinone 5'-phosphate + Formate + 2 H+ + Diphosphate | cytosol | 3.5.4.25 | G_g1740 or G_g2948 | -
Diaminohydroxyphosphoribosylaminopryrimidine deaminase (25drapp) | 2,5-Diamino-6-(ribosylamino)-4-(3H)-pyrimidinone 5'-phosphate + H+ + H2O → 5-Amino-6-(5'-phosphoribosylamino)uracil + Ammonium | cytosol | 3.5.4.26 | - | -
5-amino-6-(5-phosphoribosylamino)uracil reductase | 5-Amino-6-(5'-phosphoribosylamino)uracil + H+ + Nicotinamide adenine dinucleotide phosphate - reduced → 5-Amino-6-(5'-phosphoribitylamino)uracil + Nicotinamide adenine dinucleotide phosphate | cytosol | 1.1.1.193 | G_g0633 or G_g1443 | -
Pyrimidine phosphatase | 5-Amino-6-(5'-phosphoribitylamino)uracil + H2O → 4-(1-D-Ribitylamino)-5-aminouracil + Phosphate | cytosol | 3.1.3.- | G_g1443 or G_g2560 | -
GTP diphosphokinase | ATP + GTP → AMP + Guanosine 3'-diphosphate 5'-triphosphate + H+ | cytosol | 2.7.6.5 | G_g0272 | -
Guanosine-5'-triphosphate,3'-diphosphate diphosphatase | Guanosine 3'-diphosphate 5'-triphosphate + H2O → H+ + Phosphate + Guanosine 3',5'-bis(diphosphate) | cytosol | 3.6.1.40 | G_g2478 | -
Guanosine-3',5'-bis(diphosphate) 3'-diphosphatase | H2O + Guanosine 3',5'-bis(diphosphate) → GDP + Diphosphate | cytosol | 3.1.7.2 | G_g1857 | -
Hydroxyethylthiazole kinase | 4-Methyl-5-(2-hydroxyethyl)-thiazole + ATP → 4-Methyl-5-(2-phosphoethyl)-thiazole + ADP + H+ | cytosol | 2.7.1.50 | G_g2153 | -
Hydroxymethylpyrimidine kinase (ATP) | 4-Amino-5-hydroxymethyl-2-methylpyrimidine + ATP → 4-Amino-2-methyl-5-phosphomethylpyrimidine + ADP + H+ | cytosol | 2.7.1.49 | G_g1795 or G_g1840 or G_g1907 | -
Lipoyl(octanoyl) transferase | H+ + Octanoyl-ACP (n-C8:0ACP) → Acyl carrier protein + Octanoate (protein bound) | cytosol | - | G_g3567 | -
3-methyl-2-oxobutanoate hydroxymethyltransferase | 3-Methyl-2-oxobutanoate + H2O + 5,10-Methylenetetrahydrofolate → 2-Dehydropantoate + 5,6,7,8-Tetrahydrofolate | cytosol | 2.1.2.11 | G_g2302 | -
2-dehydropantoate 2-reductase | 2-Dehydropantoate + H+ + Nicotinamide adenine dinucleotide phosphate - reduced → Nicotinamide adenine dinucleotide phosphate + (R)-Pantoate | cytosol | 1.1.1.169 | G_g0241 | -
NAD diphosphatase | H2O + Nicotinamide adenine dinucleotide → AMP + 2 H+ + NMN | cytosol | 3.6.1.9 | G_g2719 or G_g3778 | -
Nicotinamide-nucleotide adenylyltransferase | ATP + H+ + NMN → Nicotinamide adenine dinucleotide + Diphosphate | cytosol | 2.7.7.18 | G_g3902 | -
NAD kinase | ATP + Nicotinamide adenine dinucleotide → ADP + H+ + Nicotinamide adenine dinucleotide phosphate | cytosol | 2.7.1.23 | G_g3337 | -
NAD synthase (nh3) | ATP + Deamino-NAD+ + Ammonium → AMP + H+ + Nicotinamide adenine dinucleotide + Diphosphate | cytosol | 6.3.1.5 | G_g1290 or G_g1291 or G_g3209 | -
Nicotinamidase | H2O + Nicotinamide → Nicotinate + Ammonium | cytosol | 3.5.1.19 | G_g0203 | -
Ribosylnicotinamide kinase | ATP + N Ribosylnicotinamide C11H15N2O5 → ADP + H+ + NMN | cytosol | 2.7.1.22 | G_g1063 | -
Tyrosine lyase | S-Adenosyl-L-methionine + Nicotinamide adenine dinucleotide phosphate - reduced + L-Tyrosine → P-Cresol + 5'-Deoxyadenosine + Dehydroglycine + H+ + L-Methionine + Nicotinamide adenine dinucleotide phosphate | cytosol | 4.1.99.19 | G_g1775 | -